FATTY ACID METABOLISM in an organism or community that the file does not name (part 4 of 8)
Subsystem of reduced_model_WT_P2_Bio141_with_exchange_reactions (LewisLabUCSD/iCHO3K), a genome-scale metabolic model of an organism or community that the file does not name. It holds 1345 reactions and 129 genes.

reaction | equation | compartment | EC | gene rule | PMID
transport into the mitochondria (carnitine) | eicosatetranoyl carnitine [cytosol] => eicosatetranoyl carnitine [mitochondrion] | several | - | Slc25a20 | -
carnitine fatty-acyl transferase (eicosatetranoyl carnitine) | coenzyme a + eicosatetranoyl carnitine => l-carnitine + eicosatetranoyl coenzyme a | mitochondrion | - | Cpt2 | -
acyl-CoA dehydrogenase (n-3,C20:4) | flavin adenine dinucleotide oxidized + eicosatetranoyl coenzyme a => flavin adenine dinucleotide reduced + eicosa-2e,8z,11z,14z,17z-pentaenoyl-coa | mitochondrion | - | Acadvl | -
3-hydroxyacyl-CoA dehydratase (n-3,C20:4) | h2o + eicosa-2e,8z,11z,14z,17z-pentaenoyl-coa <=> 3(s)-hydroxy-all-cis-8,11,14,17-eicosatetraenoyl-coa | mitochondrion | - | Hadha | -
3-hydroxyacyl-CoA dehydrogenase (n-3,C20:4) | nicotinamide adenine dinucleotide + 3(s)-hydroxy-all-cis-8,11,14,17-eicosatetraenoyl-coa => proton + nicotinamide adenine dinucleotide - reduced + 3-oxo-eicosa-8,11,14,17-all-cis-tetraenoyl-coa | mitochondrion | - | Hadha | -
acetyl-CoA C-acyltransferase (n-3,C20:4) | coenzyme a + 3-oxo-eicosa-8,11,14,17-all-cis-tetraenoyl-coa => acetyl-coa + stearidonyl coenzyme a | mitochondrion | - | Acaa2 or Hadhb | -
Beta Oxidation Fatty Acid | h2o + coenzyme a + nicotinamide adenine dinucleotide + flavin adenine dinucleotide oxidized + eicosatetranoyl coenzyme a => acetyl-coa + proton + nicotinamide adenine dinucleotide - reduced + flavin adenine dinucleotide reduced + stearidonyl coenzyme a | mitochondrion | - | (Acadvl or Acadl) and Hadha and Hadhb | -
Enoyl Coenzyme A Hydratase | 9 h2o + 9 coenzyme a + 9 nicotinamide adenine dinucleotide + 5 flavin adenine dinucleotide oxidized + eicosatetranoyl coenzyme a => 10 acetyl-coa + 9 proton + 9 nicotinamide adenine dinucleotide - reduced + 5 flavin adenine dinucleotide reduced | mitochondrion | - | Hsd17b10 or Acadvl or Acadl or Acadm or Echs1 or Hadhb or Acaa2 or Acad9 | -
Succ->C4Dcc | l-carnitine + succinyl coenzyme a <=> coenzyme a + succinyl carnitine | cytosol | - | Cpt1a or Cpt1b or Cpt1c | -
Carnitine O-Palmitoyltransferase | coenzyme a + tridecanoylcarnitine <=> l-carnitine + tridecanoyl coenzyme a | cytosol | - | Cpt1a or Cpt1c or Cpt1b | -
Carnitine O-Palmitoyltransferase | l-carnitine + cis-7-tetradecenoyl-CoA <=> coenzyme a + tetradecenoylcarnitine(7) | cytosol | - | Cpt1a or Cpt1c or Cpt1b | -
Carnitine O-Palmitoyltransferase | l-carnitine + (5Z)-tetradecenoyl-CoA(4-) <=> coenzyme a + tetradecenoylcarnitine(9) | cytosol | - | Cpt1a or Cpt1c or Cpt1b | -
Carnitine O-Palmitoyltransferase | coenzyme a + Vaccenyl carnitine <=> l-carnitine + cis-vaccenoyl CoA | cytosol | - | Cpt1a or Cpt1c or Cpt1b | -
Carnitine O-Palmitoyltransferase | coenzyme a + nonadecanoylcarnitine <=> l-carnitine + nonadecanoyl coenzyme a | cytosol | - | Cpt1a or Cpt1c or Cpt1b | -
Long-Chain-Fatty-Acid Coenzyme A Ligase | atp c10h12n5o13p3 + coenzyme a + nonadecanoic acid <=> amp c10h12n5o7p + diphosphate + nonadecanoyl coenzyme a | cytosol | - | Acsl4 or Acsbg1 or Acsl3 or Acsbg2 or Slc27a2 or Acsl1 or Acsl6 or Acsl5 | -
Palmitoyl Coenzyme A Hydrolase | h2o + nonadecanoyl coenzyme a => proton + coenzyme a + nonadecanoic acid | cytosol | - | LOC100753222 or LOC100753824 or Acot7 or Baat or LOC100756541 or Them5 or Them4 or LOC100772859 or LOC100773433 or LOC118238884 | -
Very-Long-Chain 3-Oxoacyl Coenzyme A Synthase | proton + malonyl coa c24h33n7o19p3s + nonadecanoyl coenzyme a => co2 + coenzyme a + 3-oxoheneicosanoyl coenzyme a | cytosol | - | Elovl5 or Elovl1 or Elovl4 or Elovl3 or Elovl7 or LOC100763438 or Elovl2 | -
Very-Long-Chain 3-Oxoacyl Coenzyme A Reductase | proton + nicotinamide adenine dinucleotide phosphate - reduced + 3-oxoheneicosanoyl coenzyme a => nicotinamide adenine dinucleotide phosphate + 3-hydroxyheneicosanoyl coenzyme a | cytosol | - | Hsd17b12 | -
Very-Long-Chain (3R)-3-Hydroxyacyl Coenzyme A Dehydratase | 3-hydroxyheneicosanoyl coenzyme a => h2o + (2e)-heneicosenoyl coenzyme a | cytosol | - | Hacd3 or Higd2a or Hacd1 or Hacd4 or Hacd2 | -
Very-Long-Chain Enoyl Coenzyme A Reductase | proton + nicotinamide adenine dinucleotide phosphate - reduced + (2e)-heneicosenoyl coenzyme a => nicotinamide adenine dinucleotide phosphate + heneicosanoyl coenzyme a | cytosol | - | Tecr or Tecrl | -
Long-Chain-Fatty-Acid Coenzyme A Ligase | atp c10h12n5o13p3 + coenzyme a + heneicosanoic acid <=> amp c10h12n5o7p + diphosphate + heneicosanoyl coenzyme a | cytosol | - | Acsl4 or Acsbg1 or Acsl3 or Acsbg2 or Slc27a2 or Acsl1 or Acsl6 or Acsl5 | -
Palmitoyl Coenzyme A Hydrolase | h2o + heneicosanoyl coenzyme a => proton + coenzyme a + heneicosanoic acid | cytosol | - | LOC100753222 or LOC100753824 or Acot7 or Baat or LOC100756541 or Them5 or Them4 or LOC100772859 or LOC100773433 or LOC118238884 | -
Carnitine O-Palmitoyltransferase | coenzyme a + heneicosanoylcarnitine <=> l-carnitine + heneicosanoyl coenzyme a | cytosol | - | Cpt1a or Cpt1c or Cpt1b | -
Carnitine O-Palmitoyltransferase | l-carnitine + 13z-eicosenoyl coenzyme a <=> coenzyme a + eicosenoylcarnitine(7) | cytosol | - | Cpt1a or Cpt1c or Cpt1b | -
Carnitine O-Palmitoyltransferase | l-carnitine + 11-cis-eicosenoyl-coa <=> coenzyme a + eicosenoylcarnitine(9) | cytosol | - | Cpt1a or Cpt1c or Cpt1b | -
Carnitine O-Palmitoyltransferase | l-carnitine + 8z,11z-eicosadienoyl coenzyme a <=> coenzyme a + 8z,11z-eicosadienoylcarnitine | cytosol | - | Cpt1a or Cpt1c or Cpt1b | -
Carnitine O-Palmitoyltransferase | l-carnitine + 5z,8z,11z-eicosatrienoyl coenzyme a <=> coenzyme a + 5z,8z,11z-eicosatrienoylcarnitine | cytosol | - | Cpt1a or Cpt1c or Cpt1b | -
Carnitine O-Palmitoyltransferase | l-carnitine + Docosenoyl-CoA <=> coenzyme a + docosenoylcarnitine | cytosol | - | Cpt1a or Cpt1c or Cpt1b | -
Carnitine O-Palmitoyltransferase | coenzyme a + octadecatrienoylcarnitine <=> l-carnitine + (9Z,12Z,15Z-Octadecatrienoyl) coenzyme A | cytosol | - | Cpt1a or Cpt1c or Cpt1b | -
Carnitine O-Palmitoyltransferase | l-carnitine + 11z,14z,17z-eicosatrienoyl coenzyme a <=> coenzyme a + 11z,14z,17z-eicosatrienoylcarnitine | cytosol | - | Cpt1a or Cpt1c or Cpt1b | -
Carnitine O-Palmitoyltransferase | l-carnitine + 13z,16z,19z-docosatrienoyl coenzyme a <=> coenzyme a + 13z,16z,19z-docosatrienoylcarnitine | cytosol | - | Cpt1a or Cpt1c or Cpt1b | -
Carnitine O-Palmitoyltransferase | l-carnitine + all-cis-10,13,16,19-docosatetraenoyl-coa <=> coenzyme a + 10z,13z,16z,19z-docosatetraenoylcarnitine | cytosol | - | Cpt1a or Cpt1c or Cpt1b | -
Carnitine O-Palmitoyltransferase | l-carnitine + cis,cis-11,14-eicosadienoyl-coa <=> coenzyme a + 11z,14z-eicosadienoylcarnitine | cytosol | - | Cpt1a or Cpt1c or Cpt1b | -
Carnitine O-Palmitoyltransferase | l-carnitine + 13z,16z-docosadienoyl coenzyme a <=> proton + coenzyme a + 13z,16z-docosadienoylcarnitine | cytosol | - | Cpt1a or Cpt1c or Cpt1b | -
Carnitine O-Palmitoyltransferase | l-carnitine + cis,cis,cis-10,13,16-docosatrienoyl-coa <=> coenzyme a + 10z,13z,16z-docosatrienoylcarnitine | cytosol | - | Cpt1a or Cpt1c or Cpt1b | -
carnitine fatty-acyl transferase | l-carnitine + heptadecanoyl coa <=> coenzyme a + heptadecanoyl carnitine | cytosol | - | Cpt1c or Cpt1b or Cpt1a | -
heptadecanoate transport into the mitochondria | heptadecanoyl carnitine [cytosol] => heptadecanoyl carnitine [mitochondrion] | several | - | Slc25a20 | -
heptadecanoate transport into the mitochondria | coenzyme a + heptadecanoyl carnitine => l-carnitine + heptadecanoyl coa | mitochondrion | - | Cpt2 | -
acyl-CoA dehydrogenase (n-C17:0) | flavin adenine dinucleotide oxidized + heptadecanoyl coa => flavin adenine dinucleotide reduced + (2e)-heptadecenoyl-coa | mitochondrion | - | Acadm or Acadl or Acadvl or Acad9 | -
3-hydroxyacyl-CoA dehydratase (n-C17:0) | h2o + (2e)-heptadecenoyl-coa => 3-hydroxyheptadecanoyl-coa | mitochondrion | - | Hadha or Echs1 | -
3-hydroxyacyl-CoA dehydrogenase (n-C17:0) | nicotinamide adenine dinucleotide + 3-hydroxyheptadecanoyl-coa => proton + nicotinamide adenine dinucleotide - reduced + 3-oxoheptadecanoyl-coa | mitochondrion | - | Hsd17b10 or Hadha or Hadh | -
acetyl-CoA C-acyltransferase (n-C17:0) | coenzyme a + 3-oxoheptadecanoyl-coa => acetyl-coa + pentadecanoyl coenzyme a | mitochondrion | - | Acaa2 or Hadhb | -
acyl-CoA dehydrogenase (n-C15:0) | flavin adenine dinucleotide oxidized + pentadecanoyl coenzyme a => flavin adenine dinucleotide reduced + (2e)-pentadecenoyl coenzyme a | mitochondrion | - | Acadm or Acadl or Acadvl or Acad9 | -
3-hydroxyacyl-CoA dehydratase (n-C15:0) | h2o + (2e)-pentadecenoyl coenzyme a => 3-hydroxypentadecanoyl coenzyme a | mitochondrion | - | Hadha | -
3-hydroxyacyl-CoA dehydrogenase (n-C15:0) | nicotinamide adenine dinucleotide + 3-hydroxypentadecanoyl coenzyme a => proton + nicotinamide adenine dinucleotide - reduced + 3-oxoisopentadecanoyl-CoA(4-) | mitochondrion | - | Hadha or Hadh | -
acetyl-CoA C-acyltransferase (n-C15:0) | coenzyme a + 3-oxoisopentadecanoyl-CoA(4-) => acetyl-coa + tridecanoyl coenzyme a | mitochondrion | - | Hadha or Hadhb or Acaa2 | -
acyl-CoA dehydrogenase (n-C13:0) | flavin adenine dinucleotide oxidized + tridecanoyl coenzyme a => flavin adenine dinucleotide reduced + (2e)-tridecenoyl-coa | mitochondrion | - | Acadm or Acadl or Acadvl or Acad9 | -
3-hydroxyacyl-CoA dehydratase (n-C13:0) | h2o + (2e)-tridecenoyl-coa => 3-hydroxytridecanoyl-coa | mitochondrion | - | Hadha or Echs1 | -
3-hydroxyacyl-CoA dehydrogenase (n-C13:0) | nicotinamide adenine dinucleotide + 3-hydroxytridecanoyl-coa => proton + nicotinamide adenine dinucleotide - reduced + 3-oxotridecanoyl-coa | mitochondrion | - | Hsd17b10 or Hadha or Hadh | -
acetyl-CoA C-acyltransferase (n-C13:0) | coenzyme a + 3-oxotridecanoyl-coa => acetyl-coa + undecanoyl coenzyme a | mitochondrion | - | Hadha or Hadhb or Acaa2 | -
acyl-CoA dehydrogenase (n-C11:0) | flavin adenine dinucleotide oxidized + undecanoyl coenzyme a => flavin adenine dinucleotide reduced + (2e)-undecenoyl-coa | mitochondrion | - | Acadm or Acadl or Acadvl or Acad9 | -
3-hydroxyacyl-CoA dehydratase (n-C11:0) | h2o + (2e)-undecenoyl-coa => 3-hydroxyundecanoyl-coa | mitochondrion | - | Hadha or Echs1 | -
3-hydroxyacyl-CoA dehydrogenase (n-C11:0) | nicotinamide adenine dinucleotide + 3-hydroxyundecanoyl-coa => proton + nicotinamide adenine dinucleotide - reduced + 3-oxoundecanoyl-coa | mitochondrion | - | Hsd17b10 or Hadha or Hadh | -
acetyl-CoA C-acyltransferase (n-C11:0) | coenzyme a + 3-oxoundecanoyl-coa => acetyl-coa + nonanoyl coenzyme a | mitochondrion | - | Acaa2 or Hadhb | -
acyl-CoA dehydrogenase (n-C9:0) | flavin adenine dinucleotide oxidized + nonanoyl coenzyme a => flavin adenine dinucleotide reduced + (2e)-nonenoyl-coa | mitochondrion | - | Acadm or Acadl or Acadvl or Acad9 | -
3-hydroxyacyl-CoA dehydratase (n-C9:0) | h2o + (2e)-nonenoyl-coa => (3R)-hydroxynonanoyl-CoA | mitochondrion | - | Hadha | -
3-hydroxyacyl-CoA dehydrogenase (n-C9:0) | nicotinamide adenine dinucleotide + (3R)-hydroxynonanoyl-CoA => proton + nicotinamide adenine dinucleotide - reduced + 3-oxononanoyl-coa | mitochondrion | - | Hadha or Hadh | -
acetyl-CoA C-acyltransferase (n-C9:0) | coenzyme a + 3-oxononanoyl-coa => acetyl-coa + heptanoyl coenzyme a | mitochondrion | - | Acaa2 or Hadhb | -
acyl-CoA dehydrogenase (n-C7:0) | flavin adenine dinucleotide oxidized + heptanoyl coenzyme a => flavin adenine dinucleotide reduced + (2e)-heptenoyl-coa | mitochondrion | - | Acadm or Acadl or Acadvl or Acad9 | -
3-hydroxyacyl-CoA dehydratase (n-C7:0) | h2o + (2e)-heptenoyl-coa => 3-hydroxyheptanoyl-coa | mitochondrion | - | Hadha | -
3-hydroxyacyl-CoA dehydrogenase (n-C7:0) | nicotinamide adenine dinucleotide + 3-hydroxyheptanoyl-coa => proton + nicotinamide adenine dinucleotide - reduced + 3-oxoheptanoyl-coa | mitochondrion | - | Hadha or Hadh | -
acetyl-CoA C-acyltransferase (n-C7:0) | coenzyme a + 3-oxoheptanoyl-coa => acetyl-coa + pentanoyl coenzyme a | mitochondrion | - | Acaa2 or Hadhb | -
acyl-CoA dehydrogenase (n-C5:0) | flavin adenine dinucleotide oxidized + pentanoyl coenzyme a => flavin adenine dinucleotide reduced + (2e)-pentenoyl-coa | mitochondrion | - | Acadm or Acadl or Acadvl or Acad9 | -
3-hydroxyacyl-CoA dehydratase (n-C5:0) | h2o + (2e)-pentenoyl-coa => (S)-3-hydroxypentanoyl-CoA | mitochondrion | - | Hadha | -
3-hydroxyacyl-CoA dehydrogenase (n-C5:0) | nicotinamide adenine dinucleotide + (S)-3-hydroxypentanoyl-CoA => proton + nicotinamide adenine dinucleotide - reduced + 3-oxopentanoyl-coa | mitochondrion | - | Hadha or Hadh | -
acetyl-CoA C-acyltransferase (n-C5:0) | coenzyme a + 3-oxopentanoyl-coa => acetyl-coa + propanoyl-coa | mitochondrion | - | Acaa2 or Hadhb | -
Beta oxidation of long chain fatty acid (odd chain) | h2o + coenzyme a + nicotinamide adenine dinucleotide + flavin adenine dinucleotide oxidized + heptadecanoyl coa => acetyl-coa + proton + nicotinamide adenine dinucleotide - reduced + flavin adenine dinucleotide reduced + pentadecanoyl coenzyme a | mitochondrion | - | (Acadl or Acadvl or Acad9) and Hadha and Hadhb | -
Dehydrogenation of Heptadecanoyl Coa | flavin adenine dinucleotide oxidized + heptadecanoyl coa => flavin adenine dinucleotide reduced + trans-2-heptadecenoyl-CoA(4-) | mitochondrion | - | Acadl | -
Hydrolysis of Heptadecenoyl Coa | h2o + trans-2-heptadecenoyl-CoA(4-) => coenzyme a + proton + trans-delta-2-heptadecanoic acid | mitochondrion | - | LOC100753522 or Acot7 or LOC100761464 or Acot13 | -
carnitine O-palmitoyltransferase | l-carnitine + 6Z,9Z-octadecadienoyl-CoA <=> coenzyme a + linoelaidyl carnitine | cytosol | - | Cpt1b or Cpt1a or Cpt1c | -
transport into the mitochondria (carnitine) | linoelaidyl carnitine [cytosol] => linoelaidyl carnitine [mitochondrion] | several | - | Slc25a20 | -
carnitine transferase | coenzyme a + linoelaidyl carnitine => l-carnitine + 6Z,9Z-octadecadienoyl-CoA | mitochondrion | - | Cpt2 | -
acyl-CoA dehydrogenase (n-6,C18:2) | flavin adenine dinucleotide oxidized + 6Z,9Z-octadecadienoyl-CoA => flavin adenine dinucleotide reduced + trans,trans,trans-2,9,12-octadecatrienoyl-coa | mitochondrion | - | Acadm or Acadl or Acadvl or Acad9 | -
3-hydroxyacyl-CoA dehydratase (n-6,C18:2) | h2o + trans,trans,trans-2,9,12-octadecatrienoyl-coa => (3S)-3-Hydroxylinoleoyl-CoA | mitochondrion | - | Hadha | -
3-hydroxyacyl-CoA dehydrogenase (n-6,C18:2) | nicotinamide adenine dinucleotide + (3S)-3-Hydroxylinoleoyl-CoA => proton + nicotinamide adenine dinucleotide - reduced + 3-oxo-(9E,12E)-octadecadienoyl-CoA | mitochondrion | - | Hsd17b10 or Hadha or Hadh | -
acetyl-CoA C-acyltransferase (n-6,C18:2) | coenzyme a + 3-oxo-(9E,12E)-octadecadienoyl-CoA => acetyl-coa + trans7,10-hexadecadienoyl coenzyme a | mitochondrion | - | Acaa2 or Hadhb | -
acyl-CoA dehydrogenase (n-6,C16:2) | flavin adenine dinucleotide oxidized + trans7,10-hexadecadienoyl coenzyme a => flavin adenine dinucleotide reduced + trans,trans,trans-2,7,10-hexadecatrienoyl-coa | mitochondrion | - | Acadm or Acadl or Acadvl or Acad9 | -
3-hydroxyacyl-CoA dehydratase (n-6,C16:2) | h2o + trans,trans,trans-2,7,10-hexadecatrienoyl-coa => (S)-3-Hydroxy-7Z,10Z-Hexadecadienoyl-CoA | mitochondrion | - | Hadha | -
3-hydroxyacyl-CoA dehydrogenase (n-6,C16:2) | nicotinamide adenine dinucleotide + (S)-3-Hydroxy-7Z,10Z-Hexadecadienoyl-CoA => proton + nicotinamide adenine dinucleotide - reduced + 3-Oxo-7Z,10Z-Hexadecadienoyl-CoA | mitochondrion | - | Hsd17b10 or Hadha or Hadh | -
acetyl-CoA C-acyltransferase (n-6,C16:2) | coenzyme a + 3-Oxo-7Z,10Z-Hexadecadienoyl-CoA => acetyl-coa + trans5,8tetradecadienoyl coenzyme a | mitochondrion | - | Acaa2 or Hadhb | -
acyl-CoA dehydrogenase (n-6,C14:2) | flavin adenine dinucleotide oxidized + trans5,8tetradecadienoyl coenzyme a => flavin adenine dinucleotide reduced + trans,trans,trans-2,5,8-tetradecatrienoyl-coa | mitochondrion | - | Acadm or Acadl or Acadvl or Acad9 | -
3-hydroxyacyl-CoA dehydratase (n-6,C14:2) | h2o + trans,trans,trans-2,5,8-tetradecatrienoyl-coa => (S)-3-hydroxy-(5E,8E)-tetradecadienoyl-CoA | mitochondrion | - | Hadha | -
3-hydroxyacyl-CoA dehydrogenase (n-6,C14:2) | nicotinamide adenine dinucleotide + (S)-3-hydroxy-(5E,8E)-tetradecadienoyl-CoA => proton + nicotinamide adenine dinucleotide - reduced + (S)-3-hydroxy-(5E,8E)-tetradecadienoyl-CoA | mitochondrion | - | Hsd17b10 or Hadha or Hadh | -
acetyl-CoA C-acyltransferase (n-6,C14:2) | coenzyme a + (S)-3-hydroxy-(5E,8E)-tetradecadienoyl-CoA => acetyl-coa + trans 3,6 dodecadienoyl coenzyme a | mitochondrion | - | Acaa2 or Hadhb | -
Dodecenoyl-CoA isomerase (n-6,C12:2) | trans 3,6 dodecadienoyl coenzyme a <=> trans 2,6 dodecadienoyl coenzyme a | mitochondrion | - | Eci1 | -
3-hydroxyacyl-CoA dehydratase (n-6,C12:1) | h2o + trans 2,6 dodecadienoyl coenzyme a => (3s)-3-hydroxydodec-cis-6-enoyl-coa | mitochondrion | - | Hadha | -
Hydrolysis of Trans7, 10-Hexadecadienoylcoa to 7Z, 10Z-Hexadecadienoic Acid | h2o + trans7,10-hexadecadienoyl coenzyme a => coenzyme a + proton + 7z,10z-hexadecadienoic acid | mitochondrion | - | Acot13 | -
3-hydroxyacyl-CoA dehydrogenase (n-6,C18:2) | nicotinamide adenine dinucleotide + (3S)-3-Hydroxylinoleoyl-CoA => proton + nicotinamide adenine dinucleotide - reduced + 3-oxolinoleoyl-coa; 3-oxo-(9z,12z)-9,12-octadecadienoyl coa | mitochondrion | - | Hadha | -
acetyl-CoA C-acyltransferase (n-6,C18:2) | coenzyme a + 3-oxolinoleoyl-coa; 3-oxo-(9z,12z)-9,12-octadecadienoyl coa => acetyl-coa + cis,cis-palmito-7,10-dienoyl coenzyme a | mitochondrion | - | Acaa2 or Hadhb | -
Beta oxidation of fatty acid | h2o + coenzyme a + nicotinamide adenine dinucleotide + flavin adenine dinucleotide oxidized + cis,cis-palmito-7,10-dienoyl coenzyme a => acetyl-coa + proton + nicotinamide adenine dinucleotide - reduced + flavin adenine dinucleotide reduced + cis,cis-myristo-5,8-dienoyl coenzyme a | mitochondrion | - | (Acadvl or Acadl) and Hadha and Hadhb | -
acyl-CoA dehydrogenase (n-6,C16:2) | flavin adenine dinucleotide oxidized + cis,cis-palmito-7,10-dienoyl coenzyme a => flavin adenine dinucleotide reduced + trans,cis,cis-2,7,10-hexadecatrienoyl-coa | mitochondrion | - | Acadl or Acadvl or Acad9 | -
3-hydroxyacyl-CoA dehydratase (n-6,C16:2) | h2o + trans,cis,cis-2,7,10-hexadecatrienoyl-coa <=> (3S)-3-Hydroxy-cis,cis-palmito-7,10-dienoyl-CoA | mitochondrion | - | Hadha | -
3-hydroxyacyl-CoA dehydrogenase (n-6,C16:2) | nicotinamide adenine dinucleotide + (3S)-3-Hydroxy-cis,cis-palmito-7,10-dienoyl-CoA => proton + nicotinamide adenine dinucleotide - reduced + 3-oxo-(7Z,10Z)-hexadecadienoyl-CoA | mitochondrion | - | Hadha | -
acetyl-CoA C-acyltransferase (n-6,C16:2) | coenzyme a + 3-oxo-(7Z,10Z)-hexadecadienoyl-CoA => acetyl-coa + cis,cis-myristo-5,8-dienoyl coenzyme a | mitochondrion | - | Acaa2 or Hadhb | -
3-hydroxyacyl-CoA dehydratase (n-6,C18:2) | h2o + trans,cis,cis-2,9,12-octadecatrienoyl coenzyme a <=> (3S)-3-Hydroxylinoleoyl-CoA | mitochondrion | - | Hadha | -
Enoyl Coenzyme A Hydratase | 8 h2o + 8 coenzyme a + 8 nicotinamide adenine dinucleotide + 6 flavin adenine dinucleotide oxidized + 6Z,9Z-octadecadienoyl-CoA => 9 acetyl-coa + 8 proton + 8 nicotinamide adenine dinucleotide - reduced + 6 flavin adenine dinucleotide reduced | mitochondrion | - | Hsd17b10 or Acadvl or Acadl or Acadm or Echs1 or Hadhb or Acaa2 or Acad9 | -
Palmitoyl-CoA:L-carnitine O-palmitoyltransferase Fatty acid metabolism EC:2.3.1.21 | l-carnitine + linoleic coenzyme a <=> coenzyme a + linoleyl carnitine | cytosol | - | Cpt1c or Cpt1b or Cpt1a | -
transport into the mitochondria (carnitine) | linoleyl carnitine [cytosol] => linoleyl carnitine [mitochondrion] | several | - | Slc25a20 | -
carnitine transferase | coenzyme a + linoleyl carnitine => l-carnitine + linoleic coenzyme a | mitochondrion | - | Cpt2 | -
mitochondrial acyl-CoA thioesterase (C18:13) | h2o + linoleic coenzyme a => coenzyme a + proton + Linoleic Acid | mitochondrion | - | Acot7 or Acot11 or Acot13 or Them4 or Them5 | -
Long-Chain-Fatty-Acid- Coenzyme A Ligase | coenzyme a + atp c10h12n5o13p3 + Linoleic Acid <=> amp c10h12n5o7p + diphosphate + linoleic coenzyme a | mitochondrion | - | Acsl4 or Acsl3 or Acsl1 or Acsl5 or Acsl6 | -
Beta oxidation of fatty acid | h2o + coenzyme a + nicotinamide adenine dinucleotide + flavin adenine dinucleotide oxidized + linoleic coenzyme a => acetyl-coa + proton + nicotinamide adenine dinucleotide - reduced + flavin adenine dinucleotide reduced + cis,cis-palmito-7,10-dienoyl coenzyme a | mitochondrion | - | (Acadl or Acadvl) and Hadha and Hadhb | -
Fatty Acid Beta Oxidation (C18:2->C16:2), Mitochondrial | h2o + coenzyme a + nicotinamide adenine dinucleotide + flavin adenine dinucleotide oxidized + linoleic coenzyme a => acetyl-coa + proton + nicotinamide adenine dinucleotide - reduced + flavin adenine dinucleotide reduced + 7,10-hexadecadienoyl coenzyme a | mitochondrion | - | (Acadl or Acadvl) and Hadha and Hadhb | -
Fatty Acid Beta Oxidation (C16:2->C14:2), Mitochondrial | h2o + coenzyme a + nicotinamide adenine dinucleotide + flavin adenine dinucleotide oxidized + 7,10-hexadecadienoyl coenzyme a => acetyl-coa + proton + nicotinamide adenine dinucleotide - reduced + flavin adenine dinucleotide reduced + cis,cis-myristo-5,8-dienoyl coenzyme a | mitochondrion | - | Acadvl and Hadha and Hadhb | -
acyl-CoA dehydrogenase (n-6,C18:2) | flavin adenine dinucleotide oxidized + linoleic coenzyme a => flavin adenine dinucleotide reduced + trans,cis,cis-2,9,12-octadecatrienoyl coenzyme a | mitochondrion | - | Acadl or Acadvl or Acad9 | -
carnitine O-palmitoyltransferase | l-carnitine + (9Z,12Z,15Z-Octadecatrienoyl) coenzyme A <=> coenzyme a + alpha-linolenyl carnitine | cytosol | - | Cpt1c or Cpt1b or Cpt1a | -
transport into the mitochondria (carnitine) | alpha-linolenyl carnitine [cytosol] => alpha-linolenyl carnitine [mitochondrion] | several | - | Slc25a20 | -
carnitine transferase | coenzyme a + alpha-linolenyl carnitine => l-carnitine + (9Z,12Z,15Z-Octadecatrienoyl) coenzyme A | mitochondrion | - | Cpt2 | -
3-hydroxyacyl-CoA dehydratase (n-3,C18:3) | h2o + (9Z,12Z,15Z-Octadecatrienoyl) coenzyme A <=> (S)-3-hyroxy-(9Z,12Z,15Z)-octadecatrienoyl-CoA | mitochondrion | - | Hadha | -
3-hydroxyacyl-CoA dehydrogenase (n-3,C18:3) | nicotinamide adenine dinucleotide + (S)-3-hyroxy-(9Z,12Z,15Z)-octadecatrienoyl-CoA => proton + nicotinamide adenine dinucleotide - reduced + 3-oxo-(9Z,12Z,15Z)-octadecatrienoyl-CoA | mitochondrion | - | Hadha | -
acetyl-CoA C-acyltransferase (n-3,C18:3) | coenzyme a + 3-oxo-(9Z,12Z,15Z)-octadecatrienoyl-CoA => acetyl-coa + (7Z,10Z,13Z)-hexadecatrienoyl-CoA | mitochondrion | - | Acaa2 or Hadhb | -
acyl-CoA dehydrogenase (n-3,C16:3) | flavin adenine dinucleotide oxidized + (7Z,10Z,13Z)-hexadecatrienoyl-CoA => flavin adenine dinucleotide reduced + 2,7,10,13-hexadecatetraenoyl coenzyme a | mitochondrion | - | Acadl or Acadvl or Acad9 | -
3-hydroxyacyl-CoA dehydratase (n-3,C16:3) | h2o + 2,7,10,13-hexadecatetraenoyl coenzyme a <=> (S)-3-hydroxy-(7Z,10Z,13Z)-hexadecatrienoyl-CoA | mitochondrion | - | Hadha | -
3-hydroxyacyl-CoA dehydrogenase (n-3,C16:3) | nicotinamide adenine dinucleotide + (S)-3-hydroxy-(7Z,10Z,13Z)-hexadecatrienoyl-CoA => proton + nicotinamide adenine dinucleotide - reduced + 3-oxo-(7Z,10Z,13Z)-hexadecatrienoyl-CoA | mitochondrion | - | Hadha | -
acetyl-CoA C-acyltransferase (n-3,C16:3) | coenzyme a + 3-oxo-(7Z,10Z,13Z)-hexadecatrienoyl-CoA => acetyl-coa + cis,cis,cis-5,8,11-tetradecatrienoyl-coa | mitochondrion | - | Acaa2 or Hadhb | -
acyl-CoA dehydrogenase (n-3,C14:3) | flavin adenine dinucleotide oxidized + cis,cis,cis-5,8,11-tetradecatrienoyl-coa => flavin adenine dinucleotide reduced + (2Z,5Z,8Z,11Z)-tetradecatetraenoyl-CoA | mitochondrion | - | Acadm or Acadl | -
3-hydroxyacyl-CoA dehydratase (n-3,C14:3) | h2o + (2Z,5Z,8Z,11Z)-tetradecatetraenoyl-CoA <=> (S)-3-hydroxy-(5Z,8Z,11Z)-tetradecatrienoyl-CoA | mitochondrion | - | Hadha | -
3-hydroxyacyl-CoA dehydrogenase (n-3,C14:3) | nicotinamide adenine dinucleotide + (S)-3-hydroxy-(5Z,8Z,11Z)-tetradecatrienoyl-CoA => proton + nicotinamide adenine dinucleotide - reduced + 3-oxo-(5Z,8Z,11Z)-tetradecatrienoyl-CoA | mitochondrion | - | Hadha | -
acetyl-CoA C-acyltransferase (n-3,C14:3) | coenzyme a + 3-oxo-(5Z,8Z,11Z)-tetradecatrienoyl-CoA => acetyl-coa + cis,cis,cis-3,6,9-dodecatrienoyl-coa | mitochondrion | - | Acaa2 or Hadhb | -
Dodecenoyl-CoA isomerase (n-3,C12:3) | cis,cis,cis-3,6,9-dodecatrienoyl-coa <=> (2e,6z,9z)-dodecatrienoyl-coa | mitochondrion | - | Eci2 or Eci1 | -
3-hydroxyacyl-CoA dehydratase (n-3,C12:3) | h2o + (2e,6z,9z)-dodecatrienoyl-coa <=> (S)-3-hydroxy-(6Z,9Z)-dodecadienoyl-CoA | mitochondrion | - | Hadha | -
3-hydroxyacyl-CoA dehydrogenase (n-3,C12:3) | nicotinamide adenine dinucleotide + (S)-3-hydroxy-(6Z,9Z)-dodecadienoyl-CoA => proton + nicotinamide adenine dinucleotide - reduced + (S)-3-hydroxy-(6Z,9Z)-dodecadienoyl-CoA | mitochondrion | - | Hadha | -
acetyl-CoA C-acyltransferase (n-3,C12:3) | coenzyme a + (S)-3-hydroxy-(6Z,9Z)-dodecadienoyl-CoA => acetyl-coa + (4z,7z)-decadienoyl-coa | mitochondrion | - | Acaa2 or Hadhb | -
acyl-CoA dehydrogenase (n-3,C10:2) | flavin adenine dinucleotide oxidized + (4z,7z)-decadienoyl-coa => flavin adenine dinucleotide reduced + 2-trans-4-cis-7-cis-decatrienoyl-coa | mitochondrion | - | Acadl or Acadvl or Acad9 | -
2,4 Dienoyl-CoA reductase (n-3,C10:2) | proton + nicotinamide adenine dinucleotide phosphate - reduced + 2-trans-4-cis-7-cis-decatrienoyl-coa <=> nicotinamide adenine dinucleotide phosphate + (3z,7z)-decadienoyl-coa | mitochondrion | - | Decr1 | -
Dodecenoyl-CoA isomerase (n-3,C10:2) | 2-trans-7-cis-decadienoyl-coa <=> (3z,7z)-decadienoyl-coa | mitochondrion | - | Eci2 or Eci1 | -
Hydrolysis of 7, 10, 13-Hexadecatrienoylcoa to 7, 10, 13-Hexadecatrienoic Acid | h2o + (7Z,10Z,13Z)-hexadecatrienoyl-CoA => coenzyme a + proton + (z,z,z)-7,10,13-hexadecatrienoic acid | mitochondrion | - | Acot7 or LOC100761464 or Acot13 | -
Enoyl Coenzyme A Hydratase | 8 h2o + 8 coenzyme a + 8 nicotinamide adenine dinucleotide + 5 flavin adenine dinucleotide oxidized + (9Z,12Z,15Z-Octadecatrienoyl) coenzyme A => 9 acetyl-coa + 8 proton + 8 nicotinamide adenine dinucleotide - reduced + 5 flavin adenine dinucleotide reduced | mitochondrion | - | Hsd17b10 or Acadvl or Acadl or Acadm or Echs1 or Hadhb or Acaa2 or Acad9 | -
carnitine O-palmitoyltransferase | l-carnitine + gamma-linolenoyl-coa <=> coenzyme a + gamma-linolenyl carnitine | cytosol | - | Cpt1c or Cpt1b or Cpt1a | -
transport into the mitochondria (carnitine) | gamma-linolenyl carnitine [cytosol] => gamma-linolenyl carnitine [mitochondrion] | several | - | Slc25a20 | -
carnitine transferase | coenzyme a + gamma-linolenyl carnitine => l-carnitine + gamma-linolenoyl-coa | mitochondrion | - | Cpt2 | -
carnitine O-palmitoyltransferase | l-carnitine + nervonyl coenzyme a <=> coenzyme a + nervonyl carnitine; cis-15-tetracosenoyl carnitin 24:1 cis, | cytosol | - | Cpt1c or Cpt1b or Cpt1a | -
transport into the mitochondria (carnitine) | nervonyl carnitine; cis-15-tetracosenoyl carnitin 24:1 cis, [cytosol] => nervonyl carnitine; cis-15-tetracosenoyl carnitin 24:1 cis, [mitochondrion] | several | - | Slc25a20 | -
carnitine transferase | coenzyme a + nervonyl carnitine; cis-15-tetracosenoyl carnitin 24:1 cis, => l-carnitine + nervonyl coa; (z)-tetracos-15-enoyl coa | mitochondrion | - | Cpt2 | -
transport of 11-octadecenoyl carnitine into the mitochondrial matrix | l-carnitine + cis-vaccenoyl CoA <=> coenzyme a + 11-octadecenoyl carnitine | cytosol | - | Cpt1a or Cpt1b or Cpt1c | -
transport of 11-octadecenoyl carnitine into the mitochondrial matrix | 11-octadecenoyl carnitine [cytosol] <=> 11-octadecenoyl carnitine [mitochondrion] | several | - | Slc25a20 | -
transport of 11-octadecenoyl carnitine into the mitochondrial matrix | coenzyme a + 11-octadecenoyl carnitine => l-carnitine + cis-vaccenoyl CoA | mitochondrion | - | Cpt2 | -
acyl-CoA dehydrogenase (n-c18:1(n-7)) | flavin adenine dinucleotide oxidized + cis-vaccenoyl CoA => flavin adenine dinucleotide reduced + (2E,9Z)-octadecadienoyl-CoA(4-) | mitochondrion | - | Acadm or Acadl or Acadvl or Acad9 | -
acyl-coenzyme A thioesterase (n-C18:1CoA) | h2o + cis-vaccenoyl CoA => coenzyme a + proton + trans-vaccenate | mitochondrion | - | Acot7 or Acot11 or Acot13 or Them4 or Them5 | -
Beta oxidation fatty acid | h2o + coenzyme a + nicotinamide adenine dinucleotide + flavin adenine dinucleotide oxidized + cis-vaccenoyl CoA => acetyl-coa + proton + nicotinamide adenine dinucleotide - reduced + flavin adenine dinucleotide reduced + 9e-hexadecenoyl coenzyme a | mitochondrion | - | (Acadl or Acadvl) and Hadha and Hadhb | -
Beta oxidation fatty acid | h2o + coenzyme a + nicotinamide adenine dinucleotide + flavin adenine dinucleotide oxidized + 9e-hexadecenoyl coenzyme a => acetyl-coa + proton + nicotinamide adenine dinucleotide - reduced + flavin adenine dinucleotide reduced + cis-7-tetradecenoyl-CoA | mitochondrion | - | (Acadvl or Acadl) and Hadha and Hadhb | -
Fatty Acid Beta Oxidation (C18:1->C16:1), Mitochondrial | h2o + coenzyme a + nicotinamide adenine dinucleotide + flavin adenine dinucleotide oxidized + cis-vaccenoyl CoA => acetyl-coa + proton + nicotinamide adenine dinucleotide - reduced + flavin adenine dinucleotide reduced + hexadec-2-enoyl-CoA | mitochondrion | - | (Acadl or Acadvl) and Hadha and Hadhb | -
carnitine fatty-acyl transferase | l-carnitine + pentadecanoyl coenzyme a <=> coenzyme a + pendtadenoyl carnitine | cytosol | - | Cpt1a or Cpt1b or Cpt1c | -
pentadecanoate transport into the mitochondria | pendtadenoyl carnitine [cytosol] => pendtadenoyl carnitine [mitochondrion] | several | - | Slc25a20 | -
pentadecanoate transport into the mitochondria | coenzyme a + pendtadenoyl carnitine => l-carnitine + pentadecanoyl coenzyme a | mitochondrion | - | Cpt2 | -
Malonylcoa->Malonylcarnitine | proton + l-carnitine + malonyl coa c24h33n7o19p3s <=> coenzyme a + Malonylcarnitine | cytosol | - | Cpt1b or Cpt1a or Cpt1c or Cpt2 | -
carnitine fatty-acyl transferase | l-carnitine + rtotal2coa c <=> coenzyme a + rtotal2crn | cytosol | - | Cpt1c or Cpt1b or Cpt1a | -
R group transport into the mitochondria | rtotal2crn [cytosol] => rtotal2crn [mitochondrion] | several | - | Slc25a20 | -
R group transport into the mitochondria | coenzyme a + rtotal2crn => l-carnitine + rtotal2coa | mitochondrion | - | Cpt2 | -
carnitine fatty-acyl transferase | l-carnitine + rtotal3coa c <=> coenzyme a + rtotal3crn c | cytosol | - | Cpt1c or Cpt1b or Cpt1a | -
R group transport into the mitochondria | rtotal3crn c [cytosol] => rtotal3crn c [mitochondrion] | several | - | Slc25a20 | -
R group transport into the mitochondria | coenzyme a + rtotal3crn c => l-carnitine + rtotal3coa c | mitochondrion | - | Cpt2 | -
carnitine fatty-acyl transferase | rtotalcoa c + l-carnitine <=> coenzyme a + rtotalcrn | cytosol | - | Cpt1c or Cpt1b or Cpt1a | -
R group transport into the mitochondria | rtotalcrn [cytosol] => rtotalcrn [mitochondrion] | several | - | Slc25a20 | -
R group transport into the mitochondria | coenzyme a + rtotalcrn => l-carnitine + rtotalcoa | mitochondrion | - | Cpt2 | -
carnitine O-palmitoyltransferase | l-carnitine + stearidonyl coenzyme a <=> coenzyme a + stearidonyl carnitine | cytosol | - | Cpt1c or Cpt1b or Cpt1a | -
transport into the mitochondria (carnitine) | stearidonyl carnitine [cytosol] => stearidonyl carnitine [mitochondrion] | several | - | Slc25a20 | -
carnitine transferase | coenzyme a + stearidonyl carnitine => l-carnitine + stearidonyl coenzyme a | mitochondrion | - | Cpt2 | -
carnitine O-palmitoyltransferase | l-carnitine + tetracosapentaenoyl coenzyme a, n-3 <=> coenzyme a + tetracosapentaenoyl carnitine 3 | cytosol | - | Cpt1c or Cpt1b or Cpt1a | -
transport into the mitochondria (carnitine) | tetracosapentaenoyl carnitine 3 [cytosol] => tetracosapentaenoyl carnitine 3 [mitochondrion] | several | - | Slc25a20 | -
carnitine transferase | coenzyme a + tetracosapentaenoyl carnitine 3 => l-carnitine + tetracosapentaenoyl coenzyme a, n-3 | mitochondrion | - | Cpt2 | -
carnitine O-palmitoyltransferase | l-carnitine + tetracosapentaenoyl coenzyme a, n-6 <=> coenzyme a + tetracosapentaenoyl carnitine 6 | cytosol | - | Cpt1c or Cpt1b or Cpt1a | -
transport into the mitochondria (carnitine) | tetracosapentaenoyl carnitine 6 [cytosol] => tetracosapentaenoyl carnitine 6 [mitochondrion] | several | - | Slc25a20 | -
carnitine transferase | coenzyme a + tetracosapentaenoyl carnitine 6 => l-carnitine + tetracosapentaenoyl coenzyme a, n-6 | mitochondrion | - | Cpt2 | -
acyl-CoA dehydrogenase (n-6,C24:5) | flavin adenine dinucleotide oxidized + tetracosapentaenoyl coenzyme a, n-6 => flavin adenine dinucleotide reduced + (6Z,9Z,12Z,15Z)-tetracosahexaenoyl-CoA | mitochondrion | - | Acadvl | -
3-hydroxyacyl-CoA dehydratase (n-6,C24:5) | h2o + (6Z,9Z,12Z,15Z)-tetracosahexaenoyl-CoA <=> (S)-3-hydroxy-(6Z,9Z,12Z,15Z,18Z)-tetracosapentaenoyl-CoA | mitochondrion | - | Hadha | -
3-hydroxyacyl-CoA dehydrogenase (n-6,C24:5) | nicotinamide adenine dinucleotide + (S)-3-hydroxy-(6Z,9Z,12Z,15Z,18Z)-tetracosapentaenoyl-CoA => proton + nicotinamide adenine dinucleotide - reduced + (6Z,9Z,12Z,15Z,18Z)-3-oxotetracosapentaenoyl-CoA(4-) | mitochondrion | - | Hadha | -
acetyl-CoA C-acyltransferase (n-6,C24:5) | coenzyme a + (6Z,9Z,12Z,15Z,18Z)-3-oxotetracosapentaenoyl-CoA(4-) => acetyl-coa + docosa-4,7,10,13,16-pentaenoyl coenzyme a | mitochondrion | - | Acaa2 or Hadhb | -
carnitine O-palmitoyltransferase | l-carnitine + tetracosatetraenoyl coenzyme a <=> coenzyme a + tetracosatetraenoyl carnitine | cytosol | - | Cpt1c or Cpt1b or Cpt1a | -
transport into the mitochondria (carnitine) | tetracosatetraenoyl carnitine [cytosol] => tetracosatetraenoyl carnitine [mitochondrion] | several | - | Slc25a20 | -
carnitine transferase | coenzyme a + tetracosatetraenoyl carnitine => l-carnitine + tetracosatetraenoyl coenzyme a | mitochondrion | - | Cpt2 | -
acyl-CoA dehydrogenase (n-6,C24:4) | flavin adenine dinucleotide oxidized + tetracosatetraenoyl coenzyme a => flavin adenine dinucleotide reduced + 2-trans-9,12,15,18-all-cis-tetracosapentaenoyl-coa | mitochondrion | - | Acadvl | -
3-hydroxyacyl-CoA dehydratase (n-6,C24:4) | h2o + 2-trans-9,12,15,18-all-cis-tetracosapentaenoyl-coa <=> 3(s)-hydroxy-tetracosa-12,15,18,21-all-cis-tetraenoyl-coa | mitochondrion | - | Hadha | -
3-hydroxyacyl-CoA dehydrogenase (n-6,C24:4) | nicotinamide adenine dinucleotide + 3(s)-hydroxy-tetracosa-12,15,18,21-all-cis-tetraenoyl-coa => proton + nicotinamide adenine dinucleotide - reduced + 3-oxo-tetracosa-9,12,15,18-all-cis-tetraenoyl-coa | mitochondrion | - | Hadha | -
acetyl-CoA C-acyltransferase (n-6,C24:4) | coenzyme a + 3-oxo-tetracosa-9,12,15,18-all-cis-tetraenoyl-coa => acetyl-coa + adrenyl coenzyme a | mitochondrion | - | Acaa2 or Hadhb | -
carnitine O-palmitoyltransferase | l-carnitine + timnodonyl coenzyme a <=> coenzyme a + O-timnodonyl-L-carnitine | cytosol | - | Cpt1b or Cpt1a or Cpt1c or Cpt2 | -
transport into the mitochondria (carnitine) | O-timnodonyl-L-carnitine [cytosol] => O-timnodonyl-L-carnitine [mitochondrion] | several | - | Slc25a20 | -
carnitine transferase | coenzyme a + O-timnodonyl-L-carnitine => l-carnitine + timnodonyl coenzyme a | mitochondrion | - | Cpt2 | -
acyl-CoA thioesterase (C18:32) | h2o + (9Z,12Z,15Z-Octadecatrienoyl) coenzyme A => proton + coenzyme a + alpha-linolenic acid, c18:3, n-3 | cytosol | - | Acot7 or Acot11 or Acot13 or LOC100773433 | -
fatty-acid--CoA ligase | atp c10h12n5o13p3 + coenzyme a + alpha-linolenic acid, c18:3, n-3 => amp c10h12n5o7p + diphosphate + (9Z,12Z,15Z-Octadecatrienoyl) coenzyme A | cytosol | 6.2.1.3 | Acsl1 or Acsl3 or Acsbg1 or Acsl4 or Acsl6 or LOC100772169 or Acsbg2 or Acsl5 or LOC100773414 or Slc27a3 | -
HMR 2472 | proton + o2 + nicotinamide adenine dinucleotide phosphate - reduced + (9Z,12Z,15Z-Octadecatrienoyl) coenzyme A => 2 h2o + nicotinamide adenine dinucleotide phosphate + stearidonyl coenzyme a | cytosol | - | Fads2 or Fads1 or Fads3 | -
fatty-acid--CoA ligase | atp c10h12n5o13p3 + coenzyme a + stearidonic acid c18:4, n-3 <=> amp c10h12n5o7p + diphosphate + stearidonyl coenzyme a | cytosol | - | Acsl1 or Acsl3 or Acsbg1 or Acsl4 or Acsl6 or LOC100772169 or Acsbg2 or Acsl5 or LOC100773414 or Slc27a3 | -
acyl-CoA thioesterase (C18:4) | h2o + stearidonyl coenzyme a => proton + coenzyme a + stearidonic acid c18:4, n-3 | cytosol | - | Acot7 or Acot11 or Acot13 or LOC100773433 | -
Long-Chain-Fatty-Acid---Coa Ligase | atp c10h12n5o13p3 + 8 proton + coenzyme a + stearidonic acid c18:4, n-3 => amp c10h12n5o7p + diphosphate + stearoyl-coa (n-c18:0coa) | cytosol | - | Slc27a1 or Slc27a4 or Acsl4 or Acsl3 or Acsbg2 or Slc27a2 or Acsl1 or Acsl6 or Acsl5 or Acsbg1 or Slc27a3 | -
RE3110 | proton + stearidonyl coenzyme a + malonyl coa c24h33n7o19p3s => co2 + coenzyme a + 3-oxo-eicosa-8,11,14,17-all-cis-tetraenoyl-coa | cytosol | - | Elovl4 or LOC100763438 or Elovl5 or Elovl2 | -